Thiamine metabolism in Pseudomonas putida (strain F1 / ATCC 700007)
Subsystem of Path2Models BMID000000140435, a genome-scale metabolic model of Pseudomonas putida (strain F1 / ATCC 700007). It holds 13 reactions and 14 genes.
The model assigns no subsystems; reactions are grouped by the KEGG pathway of their KEGG reaction, so a group may be only a fragment of its pathway. Arrows are two-way because the pipeline did not curate directions.

- H2O + Thiamine ⇌ H(+) + 4-amino-5-hydroxymethyl-2-methylpyrimidine + 5-(2-hydroxyethyl)-4-methylthiazole in the intracellular. Thiamin hydrolase (EC 3.5.99.2), encoded by Pput_2530.
- 4-amino-5-hydroxymethyl-2-methylpyrimidine ⇌ 5-amino-1-(5-phosphonato-D-ribosyl)imidazol-3-ium in the intracellular. R03472, encoded by Pput_4798.
- H(+) + ADP + 4-amino-2-methyl-5-phosphonatomethylpyrimidine(2-) ⇌ ATP + 4-amino-5-hydroxymethyl-2-methylpyrimidine in the intracellular. ATP:4-amino-5-hydroxymethyl-2-methylpyrimidine 5-phosphotransferase (EC 2.7.1.49), encoded by Pput_4658 or MetaCyc_GI26_4749_MONOMER.
- H(+) + ADP + 4-methyl-5-(2-phosphonatooxyethyl)thiazole(2-) ⇌ ATP + 5-(2-hydroxyethyl)-4-methylthiazole in the intracellular. ATP:4-methyl-5-(2-hydroxyethyl)-thiazole 2-phosphotransferase (EC 2.7.1.50), encoded by MetaCyc_GI26_4750_MONOMER.
- 2-iminoacetate ⇌ glycine in the intracellular. glycine oxidase (EC 1.4.3.19), encoded by Pput_0652.
- L-cysteine zwitterion + [Enzyme]-cysteine ⇌ L-alanine zwitterion + [Enzyme]-S-sulfanylcysteine in the intracellular. L-cysteine:[ThiI] sulfurtransferase (EC 2.8.1.7), encoded by Pput_0872 or Pput_3260.
- [Enzyme]-S-sulfanylcysteine + C15813 ⇌ C15814 in the intracellular. R07461, encoded by Pput_4919.
- 2-Methyl-4-amino-5-hydroxymethylpyrimidine diphosphate + ADP ⇌ ATP + 4-amino-2-methyl-5-phosphonatomethylpyrimidine(2-) in the intracellular. ATP:4-amino-2-methyl-5-phosphomethylpyrimidine phosphotransferase (EC 2.7.4.7), encoded by Pput_4658 or MetaCyc_GI26_4749_MONOMER.
- H(+) + 2-Methyl-4-amino-5-hydroxymethylpyrimidine diphosphate + 4-methyl-5-(2-phosphonatooxyethyl)thiazole(2-) ⇌ diphosphate(3-) + thiamine(1+) monophosphate(2-) in the intracellular. 2-methyl-4-amino-5-hydroxymethylpyrimidine-diphosphate:4-methyl-5-(2-phosphoethyl)-thiazole 2-methyl-4-aminopyridine-5-methenyltransferase (EC 2.5.1.3), encoded by Pput_4659 or MetaCyc_GI26_4750_MONOMER.
- ATP + thiamine(1+) monophosphate(2-) ⇌ ADP + Thiamine diphosphate in the intracellular. ATP:thiamin-phosphate phosphotransferase (EC 2.7.4.16), encoded by Pput_0554 or MetaCyc_GI26_569_MONOMER.
- H2O + Thiamine diphosphate ⇌ H(+) + thiamine(1+) monophosphate(2-) + phosphate in the intracellular. Thiamin diphosphate phosphohydrolase (EC 3.6.1.15), encoded by Pput_0554.
- H(+) + pyruvate + D-glyceraldehyde 3-phosphate ⇌ CO(2) + 1-deoxy-D-xylulose 5-phosphate(2-) in the intracellular. 1-Deoxy-D-xylulose-5-phosphate pyruvate-lyase (carboxylating) (EC 2.2.1.7), encoded by Pput_0561 or MetaCyc_GI26_576_MONOMER.
- 2-(2-carboxy-4-methylthiazol-5-yl)ethyl phosphate ⇌ (R,Z)- 2-(2-carboxy-4-methylthiazol-5(2H)-ylidene)ethyl phosphate in the intracellular. 2-(2-carboxy-4-methylthiazol-5-yl)ethyl phosphate isomerase (EC 5.3.99.10), no gene assigned.

Genes: Pput_0554, MetaCyc_GI26_569_MONOMER, Pput_2530, Pput_0652, Pput_4919, Pput_0872, Pput_3260, Pput_4798, Pput_4658, MetaCyc_GI26_4749_MONOMER, Pput_4659, MetaCyc_GI26_4750_MONOMER, Pput_0561, MetaCyc_GI26_576_MONOMER